Reactions with no subsystem in an organism or community that the file does not name (part 1 of 2)
Subsystem of FSW8-bin-2 (celawson87/reverseEcology), a genome-scale metabolic model of an organism or community that the file does not name. It holds 226 reactions and 94 genes.

1. FACOAL160(ISO) (rxn05250_c), EC 6.2.1.3
   ATP + CoA + fa6 → PPi + AMP + fa6coa  (cytosol)
   Genes: FSW8-bin-2_CDS_2388

2. isohexadecanoyl-1-acylglycerol-3-phosphate O-acyltransferase (rxn10219_c), EC 2.3.1.51
   fa6coa + 1-isohexadecanoyl-sn-glycerol 3-phosphate → CoA + H+ + 1,2-diisohexadecanoyl-sn-glycerol 3-phosphate  (cytosol)
   Genes: FSW8-bin-2_CDS_2365 or FSW8-bin-2_CDS_2385

3. isohexadecanoyl-phosphatidate cytidylyltransferase (rxn10225_c), EC 2.7.7.41
   CTP + 1,2-diisohexadecanoyl-sn-glycerol 3-phosphate ⇌ PPi + H+ + CDP-1,2-diisohexadecanoylglycerol  (cytosol)
   Genes: FSW8-bin-2_CDS_1960

4. isohexadecanoyl-CDPdiacylglycerol:sn-glycerol-3-phosphate 3-phosphatidyltransferase (rxn10264_c), EC 2.7.8.5
   Glycerol-3-phosphate + CDP-1,2-diisohexadecanoylglycerol ⇌ CMP + Diisohexadecanoylphosphatidylglycerophosphate  (cytosol)
   Genes: FSW8-bin-2_CDS_2328 or FSW8-bin-2_CDS_2250 or FSW8-bin-2_CDS_1986

5. 14-methyl-pentadecanoyl-ACP:[acyl-carrier-protein] transferase (rxn05456_c), EC 2.3.1.0
   CoA + H+ + 14-methyl-pentadecanoyl-ACP ⇌ fa6coa + ACP  (cytosol)
   Genes: FSW8-bin-2_CDS_1496

6. Acyl carrier protein acetyltransferase (rxn05457_c)
   CoA + Myristoyl-ACP ⇌ Myristoyl-CoA + ACP  (cytosol)
   Genes: FSW8-bin-2_CDS_1496

7. myristoyl-1-acylglycerol-3-phosphate O-acyltransferase (rxn10212_c), EC 2.3.1.51
   H+ + Myristoyl-CoA + 1-tetradecanoyl-sn-glycerol 3-phosphate → CoA + 1,2-ditetradecanoyl-sn-glycerol 3-phosphate  (cytosol)
   Genes: FSW8-bin-2_CDS_2385 or FSW8-bin-2_CDS_2365

8. CDP-diacylglycerol synthetase (n-C14:0) (rxn08307_c), EC 2.7.7.41
   CTP + 1,2-ditetradecanoyl-sn-glycerol 3-phosphate ⇌ PPi + H+ + CDP-1,2-ditetradecanoylglycerol  (cytosol)
   Genes: FSW8-bin-2_CDS_1960

9. Phosphatidylglycerol synthase (n-C14:0) (rxn09109_c), EC 2.7.8.5
   Glycerol-3-phosphate + CDP-1,2-ditetradecanoylglycerol ⇌ CMP + Phosphatidylglycerophosphate ditetradecanoyl  (cytosol)
   Genes: FSW8-bin-2_CDS_2328 or FSW8-bin-2_CDS_2250 or FSW8-bin-2_CDS_1986

10. stearyl-ACP:[acyl-carrier-protein] transferase (rxn05459_c), EC 2.3.1.3
   CoA + Octodecanoyl-ACP ⇌ strcoa + ACP  (cytosol)
   Genes: FSW8-bin-2_CDS_1496

11. stearoyl-1-acylglycerol-3-phosphate O-acyltransferase (rxn10213_c), EC 2.3.1.51
   H+ + strcoa + 1-octadecanoyl-sn-glycerol 3-phosphate → CoA + 1,2-dioctadecanoyl-sn-glycerol 3-phosphate  (cytosol)
   Genes: FSW8-bin-2_CDS_2385 or FSW8-bin-2_CDS_2365

12. CDP-diacylglycerol synthetase (n-C18:0) (rxn08311_c), EC 2.7.7.41
   CTP + 1,2-dioctadecanoyl-sn-glycerol 3-phosphate ⇌ PPi + H+ + CDP-1,2-dioctadecanoylglycerol  (cytosol)
   Genes: FSW8-bin-2_CDS_1960

13. Phosphatidylglycerol synthase (n-C18:0) (rxn09113_c), EC 2.7.8.5
   Glycerol-3-phosphate + CDP-1,2-dioctadecanoylglycerol ⇌ CMP + Phosphatidylglycerophosphate dioctadecanoyl  (cytosol)
   Genes: FSW8-bin-2_CDS_2328 or FSW8-bin-2_CDS_2250 or FSW8-bin-2_CDS_1986

14. 13-methyl-tetra-decanoyl-ACP:[acyl-carrier-protein] transferase (rxn05453_c), EC 2.3.1.0
   CoA + H+ + 13-methyl-tetra-decanoyl-ACP ⇌ fa3coa + ACP  (cytosol)
   Genes: FSW8-bin-2_CDS_1496

15. isopentadecanoyl-1-acylglycerol-3-phosphate O-acyltransferase (rxn10217_c), EC 2.3.1.51
   fa3coa + 1-isopentadecanoyl-sn-glycerol 3-phosphate → CoA + H+ + 1,2-diisopentadecanoyl-sn-glycerol 3-phosphate  (cytosol)
   Genes: FSW8-bin-2_CDS_2385 or FSW8-bin-2_CDS_2365

16. isopentadecanoyl-phosphatidate cytidylyltransferase (rxn10223_c), EC 2.7.7.41
   CTP + 1,2-diisopentadecanoyl-sn-glycerol 3-phosphate ⇌ PPi + H+ + CDP-1,2-diisopentadecanoylglycerol  (cytosol)
   Genes: FSW8-bin-2_CDS_1960

17. isopentadecanoyl-CDPdiacylglycerol:sn-glycerol-3-phosphate 3-phosphatidyltransferase (rxn10262_c), EC 2.7.8.5
   Glycerol-3-phosphate + CDP-1,2-diisopentadecanoylglycerol ⇌ CMP + Diisopentadecanoylphosphatidylglycerophosphate  (cytosol)
   Genes: FSW8-bin-2_CDS_2328 or FSW8-bin-2_CDS_1986 or FSW8-bin-2_CDS_2250

18. 2-methylbutanoyl-CoA:[acyl-carrier-protein] transferase (rxn05358_c), EC 2.3.1.0
   2-Methylbutyryl-CoA + ACP ⇌ CoA + 2-methylbutyryl-ACP  (cytosol)
   Genes: FSW8-bin-2_CDS_1496

19. 4-methyl-3-oxo-hexanoyl-ACP:malonyl-[acyl-carrier-protein] C-acyltransferase (decarboxylating) (rxn05359_c), EC 2.3.1.0
   H+ + Malonyl-acyl-carrierprotein- + 2-methylbutyryl-ACP → CO2 + ACP + 4-methyl-3-oxo-hexanoyl-ACP  (cytosol)
   Genes: FSW8-bin-2_CDS_1493 and FSW8-bin-2_CDS_1495

20. 2-methylpropionyl-CoA:[acyl-carrier-protein] transferase (rxn05408_c), EC 2.3.1.0
   Isobutyryl-CoA + ACP ⇌ CoA + isobutyryl-ACP  (cytosol)
   Genes: FSW8-bin-2_CDS_1496

21. 2-methylpropionyl-ACP:malonyl-[acyl-carrier-protein] C-acyltransferase (decarboxylating) (rxn05409_c), EC 2.3.1.0
   H+ + Malonyl-acyl-carrierprotein- + isobutyryl-ACP → CO2 + ACP + 4-methyl-3-oxo-pentanoyl-ACP  (cytosol)
   Genes: FSW8-bin-2_CDS_1495 and FSW8-bin-2_CDS_1493

22. 14-methyl-hexa-decanoyl-ACP:[acyl-carrier-protein] transferase (rxn05452_c), EC 2.3.1.0
   CoA + H+ + 14-methyl-hexa-decanoyl-ACP ⇌ fa12coa + ACP  (cytosol)
   Genes: FSW8-bin-2_CDS_1496

23. anteisoheptadecanoyl-1-acylglycerol-3-phosphate O-acyltransferase (rxn10215_c), EC 2.3.1.51
   fa12coa + 1-anteisoheptadecanoyl-sn-glycerol 3-phosphate → CoA + H+ + 1,2-dianteisoheptadecanoyl-sn-glycerol 3-phosphate  (cytosol)
   Genes: FSW8-bin-2_CDS_2385 or FSW8-bin-2_CDS_2365

24. anteisoheptadecanoyl-phosphatidate cytidylyltransferase (rxn10221_c), EC 2.7.7.41
   CTP + 1,2-dianteisoheptadecanoyl-sn-glycerol 3-phosphate ⇌ PPi + H+ + CDP-1,2-dianteisoheptadecanoylglycerol  (cytosol)
   Genes: FSW8-bin-2_CDS_1960

25. anteisoheptadecanoyl-CDPdiacylglycerol:sn-glycerol-3-phosphate 3-phosphatidyltransferase (rxn10260_c), EC 2.7.8.5
   Glycerol-3-phosphate + CDP-1,2-dianteisoheptadecanoylglycerol ⇌ CMP + Dianteisoheptadecanoylphosphatidylglycerophosphate  (cytosol)
   Genes: FSW8-bin-2_CDS_2328 or FSW8-bin-2_CDS_2250 or FSW8-bin-2_CDS_1986

26. 12-methyl-tetra-decanoyl-ACP:[acyl-carrier-protein] transferase (rxn05451_c), EC 2.3.1.0
   CoA + H+ + 12-methyl-tetra-decanoyl-ACP ⇌ fa4coa + ACP  (cytosol)
   Genes: FSW8-bin-2_CDS_1496

27. anteisopentadecanoyl-1-acylglycerol-3-phosphate O-acyltransferase (rxn10218_c), EC 2.3.1.51
   fa4coa + 1-anteisopentadecanoyl-sn-glycerol 3-phosphate → CoA + H+ + 1,2-dianteisopentadecanoyl-sn-glycerol 3-phosphate  (cytosol)
   Genes: FSW8-bin-2_CDS_2365 or FSW8-bin-2_CDS_2385

28. anteisopentadecanoyl-phosphatidate cytidylyltransferase (rxn10224_c), EC 2.7.7.41
   CTP + 1,2-dianteisopentadecanoyl-sn-glycerol 3-phosphate ⇌ PPi + H+ + CDP-1,2-dianteisopentadecanoylglycerol  (cytosol)
   Genes: FSW8-bin-2_CDS_1960

29. anteisopentadecanoyl-CDPdiacylglycerol:sn-glycerol-3-phosphate 3-phosphatidyltransferase (rxn10263_c), EC 2.7.8.5
   Glycerol-3-phosphate + CDP-1,2-dianteisopentadecanoylglycerol ⇌ CMP + Dianteisopentadecanoylphosphatidylglycerophosphate  (cytosol)
   Genes: FSW8-bin-2_CDS_1986 or FSW8-bin-2_CDS_2250 or FSW8-bin-2_CDS_2328

30. 12-methyl-tridecanoyl-ACP:[acyl-carrier-protein] transferase (rxn05455_c), EC 2.3.1.0
   CoA + H+ + 12-methyl-tridecanoyl-ACP ⇌ fa1coa + ACP  (cytosol)
   Genes: FSW8-bin-2_CDS_1496

31. isotetradecanoyl-1-acylglycerol-3-phosphate O-acyltransferase (rxn10216_c), EC 2.3.1.51
   fa1coa + 1-isotetradecanoyl-sn-glycerol 3-phosphate → CoA + H+ + 1,2-diisotetradecanoyl-sn-glycerol 3-phosphate  (cytosol)
   Genes: FSW8-bin-2_CDS_2365 or FSW8-bin-2_CDS_2385

32. isotetradecanoyl-phosphatidate cytidylyltransferase (rxn10222_c), EC 2.7.7.41
   CTP + 1,2-diisotetradecanoyl-sn-glycerol 3-phosphate ⇌ PPi + H+ + CDP-1,2-diisotetradecanoylglycerol  (cytosol)
   Genes: FSW8-bin-2_CDS_1960

33. isotetradecanoyl-CDPdiacylglycerol:sn-glycerol-3-phosphate 3-phosphatidyltransferase (rxn10261_c), EC 2.7.8.5
   Glycerol-3-phosphate + CDP-1,2-diisotetradecanoylglycerol ⇌ CMP + Diisotetradecanoylphosphatidylglycerophosphate  (cytosol)
   Genes: FSW8-bin-2_CDS_2328 or FSW8-bin-2_CDS_1986 or FSW8-bin-2_CDS_2250

34. 15-methyl-hexa-decanoyl-ACP:[acyl-carrier-protein] transferase (rxn05454_c), EC 2.3.1.0
   CoA + H+ + 15-methyl-hexa-decanoyl-ACP ⇌ fa11coa + ACP  (cytosol)
   Genes: FSW8-bin-2_CDS_1496

35. isoheptadecanoyl-1-acylglycerol-3-phosphate O-acyltransferase (rxn10214_c), EC 2.3.1.51
   fa11coa + 1-isoheptadecanoyl-sn-glycerol 3-phosphate → CoA + H+ + 1,2-diisoheptadecanoyl-sn-glycerol 3-phosphate  (cytosol)
   Genes: FSW8-bin-2_CDS_2365 or FSW8-bin-2_CDS_2385

36. isoheptadecanoyl-phosphatidate cytidylyltransferase (rxn10220_c), EC 2.7.7.41
   CTP + 1,2-diisoheptadecanoyl-sn-glycerol 3-phosphate ⇌ PPi + H+ + CDP-1,2-diisoheptadecanoylglycerol  (cytosol)
   Genes: FSW8-bin-2_CDS_1960

37. isoheptadecanoyl-CDPdiacylglycerol:sn-glycerol-3-phosphate 3-phosphatidyltransferase (rxn10259_c), EC 2.7.8.5
   Glycerol-3-phosphate + CDP-1,2-diisoheptadecanoylglycerol ⇌ CMP + Diisoheptadecanoylphosphatidylglycerophosphate  (cytosol)
   Genes: FSW8-bin-2_CDS_2328 or FSW8-bin-2_CDS_2250 or FSW8-bin-2_CDS_1986

38. 3-methylbutanoyl-CoA:[acyl-carrier-protein] transferase (rxn05383_c), EC 2.3.1.0
   Isovaleryl-CoA + ACP ⇌ CoA + isovaleryl-ACP  (cytosol)
   Genes: FSW8-bin-2_CDS_1496

39. 3-methylbutanoyl-ACP:malonyl-[acyl-carrier-protein] C-acyltransferase (decarboxylating) (rxn05384_c), EC 2.3.1.0
   H+ + Malonyl-acyl-carrierprotein- + isovaleryl-ACP → CO2 + ACP + 5-methyl-3-oxo-hexanoyl-ACP  (cytosol)
   Genes: FSW8-bin-2_CDS_1493 and FSW8-bin-2_CDS_1495

40. 5-methyl-3-oxo-hexanoyl-ACP:NADP+ oxidoreductase (rxn05385_c), EC 1.1.1.0
   NADPH + H+ + 5-methyl-3-oxo-hexanoyl-ACP ⇌ NADP + 5-methyl-3-hydroxy-hexanoyl-ACP  (cytosol)
   Genes: FSW8-bin-2_CDS_2182 or FSW8-bin-2_CDS_1534

41. 4-methyl-3-oxo-pentanoyl-ACP:NADP+ oxidoreductase (rxn05410_c), EC 1.1.1.0
   NADPH + H+ + 4-methyl-3-oxo-pentanoyl-ACP ⇌ NADP + 4-methyl-3-hydroxy-pentanoyl-ACP  (cytosol)
   Genes: FSW8-bin-2_CDS_1534 or FSW8-bin-2_CDS_2182

42. 4-methyl-3-oxo-hexanoyl-ACP:NADP+ oxidoreductase (rxn05360_c), EC 1.1.1.0
   NADPH + H+ + 4-methyl-3-oxo-hexanoyl-ACP ⇌ NADP + 4-methyl-3-hydroxy-hexanoyl-ACP  (cytosol)
   Genes: FSW8-bin-2_CDS_2182 or FSW8-bin-2_CDS_1534

43. 7-methyl-trans-oct-2-enoyl-ACP:NAD+ oxidoreductase (A-specific) (rxn05440_c), EC 1.3.1.0
   NADH + H+ + 7-methyl-trans-oct-2-enoyl-ACP → NAD + 7-methyl-octanoyl-ACP  (cytosol)
   Genes: FSW8-bin-2_CDS_1533

44. 7-methyl-octanoyl-ACP:malonyl-[acyl-carrier-protein] C-acyltransferase (decarboxylating) (rxn05392_c), EC 2.3.1.0
   H+ + Malonyl-acyl-carrierprotein- + 7-methyl-octanoyl-ACP → CO2 + ACP + 9-methyl-3-oxo-decanoyl-ACP  (cytosol)
   Genes: FSW8-bin-2_CDS_1493 and FSW8-bin-2_CDS_1495

45. 9-methyl-3-oxo-decanoyl-ACP:NADP+ oxidoreductase (rxn05393_c), EC 1.1.1.0
   NADPH + H+ + 9-methyl-3-oxo-decanoyl-ACP ⇌ NADP + 9-methyl-3-hydroxy-decanoyl-ACP  (cytosol)
   Genes: FSW8-bin-2_CDS_2182 or FSW8-bin-2_CDS_1534

46. anteisoheptadecanoyl-lipoteichoic acid synthesis (n=24), linked, N-acetylglucosamine substituted (rxn10311_c), EC 2.7.8.-
   24 UDP-N-acetylglucosamine + Anteisoheptadecanoyllipoteichoic acid (n=24), linked, unsubstituted ⇌ 24 UDP + Anteisoheptadecanoyllipoteichoic acid (n=24), linked, N-acetyl-D-glucosamine  (cytosol)
   Genes: FSW8-bin-2_CDS_2000 or FSW8-bin-2_CDS_2105

47. citrate_hydroxymutase (rxn00973_c), EC 4.2.1.3
   Citrate ⇌ Isocitrate  (cytosol)
   Genes: FSW8-bin-2_CDS_2396

48. (S,S)-Butane-2,3-diol:NAD+ oxidoreductase (rxn02632_c)
   NAD + (S,S)-2,3-Butanediol ⇌ NADH + H+ + (S)-Acetoin  (cytosol)
   Genes: FSW8-bin-2_CDS_2175

49. aminopeptidase (rxn12637_c), EC 3.4.13.18
   H2O + gly-asp-L ⇌ Glycine + L-Aspartate  (cytosol)
   Genes: FSW8-bin-2_CDS_2536 or (FSW8-bin-2_CDS_2477 or FSW8-bin-2_CDS_2358) or FSW8-bin-2_CDS_2172 or FSW8-bin-2_CDS_1919

50. Gly-Phe aminopeptidase (rxn12846_c), EC 3.4.11.2
   H2O + Gly-Phe ⇌ Glycine + L-Phenylalanine  (cytosol)
   Genes: FSW8-bin-2_CDS_2536 or (FSW8-bin-2_CDS_2358 or FSW8-bin-2_CDS_2477) or FSW8-bin-2_CDS_2172 or FSW8-bin-2_CDS_1919

51. aminopeptidase (rxn12641_c), EC 3.4.13.18
   H2O + L-alanylglycine ⇌ Glycine + L-Alanine  (cytosol)
   Genes: FSW8-bin-2_CDS_2536 or (FSW8-bin-2_CDS_2477 or FSW8-bin-2_CDS_2358) or FSW8-bin-2_CDS_2172 or FSW8-bin-2_CDS_1919

52. Gly-Try aminopeptidase (rxn12847_c), EC 3.4.11.2
   H2O + Gly-Tyr ⇌ Glycine + L-Tyrosine  (cytosol)
   Genes: FSW8-bin-2_CDS_2536 or (FSW8-bin-2_CDS_2358 or FSW8-bin-2_CDS_2477) or FSW8-bin-2_CDS_2172 or FSW8-bin-2_CDS_1919

53. aminopeptidase (rxn12646_c), EC 3.4.13.18
   H2O + Gly-Gln ⇌ Glycine + L-Glutamine  (cytosol)
   Genes: FSW8-bin-2_CDS_2536 or (FSW8-bin-2_CDS_2358 or FSW8-bin-2_CDS_2477) or FSW8-bin-2_CDS_2172 or FSW8-bin-2_CDS_1919

54. Gly-Cys aminopeptidase (rxn12844_c), EC 3.4.11.2
   H2O + Gly-Cys ⇌ Glycine + L-Cysteine  (cytosol)
   Genes: FSW8-bin-2_CDS_2536 or (FSW8-bin-2_CDS_2477 or FSW8-bin-2_CDS_2358) or FSW8-bin-2_CDS_2172 or FSW8-bin-2_CDS_1919

55. methionyl_aminopeptidase (rxn12634_c)
   H2O + gly-glu-L ⇌ L-Glutamate + Glycine  (cytosol)
   Genes: FSW8-bin-2_CDS_2536 or (FSW8-bin-2_CDS_2358 or FSW8-bin-2_CDS_2477) or FSW8-bin-2_CDS_2172 or FSW8-bin-2_CDS_1919

56. 10-Formyltetrahydrofolate:L-glutamate ligase (ADP-forming) (rxn01210_c), EC 6.3.2.12, 6.3.2.17
   ATP + L-Glutamate + 10-Formyltetrahydrofolate → ADP + Phosphate + H+ + 10-Formyl-THF-L-glutamate  (cytosol)
   Genes: FSW8-bin-2_CDS_1931 and FSW8-bin-2_CDS_1931

57. methionyl_aminopeptidase (rxn12640_c)
   H2O + ala-L-glu-L ⇌ L-Glutamate + L-Alanine  (cytosol)
   Genes: FSW8-bin-2_CDS_2536 or (FSW8-bin-2_CDS_2477 or FSW8-bin-2_CDS_2358) or FSW8-bin-2_CDS_2172 or FSW8-bin-2_CDS_1919

58. 4-Hydroxy-L-glutamate:2-oxoglutarate aminotransferase (rxn02339_c), EC 2.6.1.23
   2-Oxoglutarate + 4-Hydroxy-L-glutamate ⇌ L-Glutamate + 4-Hydroxy-2-oxoglutarate  (cytosol)
   Genes: FSW8-bin-2_CDS_2577

59. ATP:L-glutamate 1-phosphotransferase (rxn00181_c), EC 2.7.2.13
   ATP + L-Glutamate + H+ ⇌ ADP + L-Glutamyl 1-phosphate  (cytosol)
   Genes: FSW8-bin-2_CDS_1552

60. methionyl_aminopeptidase (rxn12644_c)
   H2O + ala-L-Thr-L ⇌ L-Alanine + L-Threonine  (cytosol)
   Genes: FSW8-bin-2_CDS_2536 or (FSW8-bin-2_CDS_2358 or FSW8-bin-2_CDS_2477) or FSW8-bin-2_CDS_2172 or FSW8-bin-2_CDS_1919

61. aminopeptidase (rxn12639_c), EC 3.4.13.18
   H2O + Ala-Gln ⇌ L-Alanine + L-Glutamine  (cytosol)
   Genes: FSW8-bin-2_CDS_2536 or (FSW8-bin-2_CDS_2477 or FSW8-bin-2_CDS_2358) or FSW8-bin-2_CDS_2172 or FSW8-bin-2_CDS_1919

62. aminopeptidase (rxn12633_c), EC 3.4.13.18
   H2O + ala-L-asp-L ⇌ L-Alanine + L-Aspartate  (cytosol)
   Genes: FSW8-bin-2_CDS_2536 or (FSW8-bin-2_CDS_2358 or FSW8-bin-2_CDS_2477) or FSW8-bin-2_CDS_2172 or FSW8-bin-2_CDS_1919

63. aminopeptidase (rxn12642_c), EC 3.4.13.18
   H2O + Ala-His ⇌ L-Alanine + L-Histidine  (cytosol)
   Genes: FSW8-bin-2_CDS_2536 or (FSW8-bin-2_CDS_2358 or FSW8-bin-2_CDS_2477) or FSW8-bin-2_CDS_2172 or FSW8-bin-2_CDS_1919

64. methionyl_aminopeptidase (rxn12636_c)
   H2O + H+ + met-L-ala-L ⇌ L-Alanine + L-Methionine  (cytosol)
   Genes: FSW8-bin-2_CDS_2536 or (FSW8-bin-2_CDS_2477 or FSW8-bin-2_CDS_2358) or FSW8-bin-2_CDS_2172 or FSW8-bin-2_CDS_1919

65. aminopeptidase (rxn12635_c), EC 3.4.13.18
   H2O + Gly-Met ⇌ Glycine + L-Methionine  (cytosol)
   Genes: FSW8-bin-2_CDS_2536 or (FSW8-bin-2_CDS_2358 or FSW8-bin-2_CDS_2477) or FSW8-bin-2_CDS_2172 or FSW8-bin-2_CDS_1919

66. Gly-Leu aminopeptidase (rxn12845_c), EC 3.4.11.2
   H2O + Gly-Leu ⇌ Glycine + L-Leucine  (cytosol)
   Genes: FSW8-bin-2_CDS_2536 or (FSW8-bin-2_CDS_2358 or FSW8-bin-2_CDS_2477) or FSW8-bin-2_CDS_2172 or FSW8-bin-2_CDS_1919

67. Glycodeoxycholate amidohydrolase (rxn03094_c), EC 3.5.1.24
   H2O + Glycodeoxycholate ⇌ Glycine + Deoxycholate  (cytosol)
   Genes: FSW8-bin-2_CDS_1352

68. methionyl_aminopeptidase (rxn12645_c)
   H2O + gly-asn-L ⇌ Glycine + L-Asparagine  (cytosol)
   Genes: FSW8-bin-2_CDS_2536 or (FSW8-bin-2_CDS_2477 or FSW8-bin-2_CDS_2358) or FSW8-bin-2_CDS_2172 or FSW8-bin-2_CDS_1919

69. Taurodeoxycholate amidohydrolase (rxn03095_c), EC 3.5.1.24
   H2O + Taurodeoxycholate ⇌ Taurine + Deoxycholate  (cytosol)
   Genes: FSW8-bin-2_CDS_1352

70. L-Histidinol:NAD+ oxidoreductase (rxn00859_c), EC 1.1.1.23
   H2O + 2 NAD + L-Histidinol ⇌ 2 NADH + 3 H+ + L-Histidine  (cytosol)
   Genes: FSW8-bin-2_CDS_1589

71. thiazole phosphate synthesis (rxn09310_c)
   ATP + L-Tyrosine + L-Cysteine + 1-deoxy-D-xylulose5-phosphate → H2O + CO2 + PPi + AMP + L-Alanine + 2 H+ + 4-Methyl-5--2-phosphoethyl-thiazole + 4-Hydroxy-benzylalcohol  (cytosol)
   Genes: FSW8-bin-2_CDS_1500

72. ATP:guanidinoethyyl-methyl-phosphate phosphotransferase (rxn03046_c), EC 2.7.3.7
   ATP + Guanidinoethyl methyl phosphate ⇌ ADP + H+ + N'-Phosphoguanidinoethyl methyl phosphate  (cytosol)
   Genes: FSW8-bin-2_CDS_2629

73. O-Succinylbenzoyl-CoA 1,4-dihydroxy-2-naphthoate-lyase (rxn02898_c), EC 4.1.3.36
   Succinylbenzoyl-CoA → CoA + 1-4-Dihydroxy-2-naphthoate  (cytosol)
   Genes: FSW8-bin-2_CDS_1767

74. ATP:D-ribose-5-phosphate 1-phosphotransferase (rxn00771_c), EC 2.7.1.18
   ATP + H+ + ribose-5-phosphate ⇌ ADP + Ribose 1,5-bisphosphate  (cytosol)
   Genes: FSW8-bin-2_CDS_2273

75. succinate dehyrdogenase (rxn10126_c)
   FADH2 + Ubiquinone-8 → FAD + H+ + Ubiquinol-8  (cytosol)
   Genes: FSW8-bin-2_CDS_1387 and FSW8-bin-2_CDS_1386

76. 1-tetradecanoyl-sn-glycerol 3-phosphate O-acyltransferase (n-C14:0) (rxn08084_c), EC 2.3.1.51
   H+ + Myristoyl-ACP + 1-tetradecanoyl-sn-glycerol 3-phosphate → ACP + 1,2-ditetradecanoyl-sn-glycerol 3-phosphate  (cytosol)
   Genes: FSW8-bin-2_CDS_2365 or FSW8-bin-2_CDS_2385

77. 15-methyl-trans-hexa-dec-2-enoyl-ACP:NAD+ oxidoreductase (A-specific) (rxn05444_c), EC 1.3.1.0
   NADH + H+ + 15-methyl-trans-hexa-dec-2-enoyl-ACP → NAD + 15-methyl-hexa-decanoyl-ACP  (cytosol)
   Genes: FSW8-bin-2_CDS_1533

78. ATP:nucleoside-phosphate phosphotransferase (rxn05814_c), EC 2.7.4.4
   ATP + Nucleoside phosphate ⇌ ADP + NDP  (cytosol)
   Genes: FSW8-bin-2_CDS_2290

79. S Adenosyl L methionine tRNA uridine 3 3 amino 3 carboxypropyltransferase (rxn06297_c), EC 2.5.1.25
   S-Adenosyl-L-methionine + tRNA uridine ⇌ 2 H+ + 5-Methylthioadenosine + tRNA 3-(3-amino-3-carboxypropyl)-uridine  (cytosol)
   Genes: FSW8-bin-2_CDS_1623

80. 2,6-dioxo-6-phenylhexanoate:NADP+ delta2-oxidoreductase (rxn02479_c), EC 1.3.1.40
   NADP + 2,6-Dioxo-6-phenylhexanoate ⇌ NADPH + H+ + 2,6-Dioxo-6-phenylhexa-3-enoate  (cytosol)
   Genes: FSW8-bin-2_CDS_2248

81. 6-methyl-trans-oct-2-enoyl-ACP:NAD+ oxidoreductase (A-specific) (rxn05434_c), EC 1.3.1.0
   NADH + H+ + 6-methyl-trans-oct-2-enoyl-ACP → NAD + 6-methyl-octanoyl-ACP  (cytosol)
   Genes: FSW8-bin-2_CDS_1533

82. 6-methyl-octanoyl-ACP:malonyl-[acyl-carrier-protein] C-acyltransferase (decarboxylating) (rxn05367_c), EC 2.3.1.0
   H+ + Malonyl-acyl-carrierprotein- + 6-methyl-octanoyl-ACP → CO2 + ACP + 8-methyl-3-oxo-decanoyl-ACP  (cytosol)
   Genes: FSW8-bin-2_CDS_1495 and FSW8-bin-2_CDS_1493

83. 8-methyl-3-oxo-decanoyl-ACP:NADP+ oxidoreductase (rxn05368_c), EC 1.1.1.0
   NADPH + H+ + 8-methyl-3-oxo-decanoyl-ACP ⇌ NADP + 8-methyl-3-hydroxy-decanoyl-ACP  (cytosol)
   Genes: FSW8-bin-2_CDS_2182 or FSW8-bin-2_CDS_1534

84. Glycerophosphodiester phosphodiesterase (Glycerophosphoglycerol) (rxn08669_c), EC 3.1.4.46
   H2O + Glycerophosphoglycerol → H+ + Glycerol-3-phosphate + Glycerol  (cytosol)
   Genes: FSW8-bin-2_CDS_2423

85. Phosphatidylglycerol synthase (n-C16:0) (rxn09111_c), EC 2.7.8.5
   Glycerol-3-phosphate + CDP-1,2-dihexadecanoylglycerol ⇌ CMP + Phosphatidylglycerophosphate dihexadecanoyl  (cytosol)
   Genes: FSW8-bin-2_CDS_2328 or FSW8-bin-2_CDS_2250 or FSW8-bin-2_CDS_1986

86. Phosphatidylglycerol synthase (n-C18:1) (rxn09114_c), EC 2.7.8.5
   Glycerol-3-phosphate + CDP-1,2-dioctadec-11-enoylglycerol ⇌ CMP + Phosphatidylglycerophosphate dioctadec-11-enoyl  (cytosol)
   Genes: FSW8-bin-2_CDS_1986 or FSW8-bin-2_CDS_2250 or FSW8-bin-2_CDS_2328

87. Phosphatidylglycerol synthase (n-C14:1) (rxn09110_c), EC 2.7.8.5
   Glycerol-3-phosphate + CDP-1,2-ditetradec-7-enoylglycerol ⇌ CMP + Phosphatidylglycerophosphate ditetradec-7-enoyl  (cytosol)
   Genes: FSW8-bin-2_CDS_2328 or FSW8-bin-2_CDS_2250 or FSW8-bin-2_CDS_1986

88. Phosphatidylglycerol synthase (n-C12:0) (rxn09108_c), EC 2.7.8.5
   Glycerol-3-phosphate + CDP-1,2-didodecanoylglycerol ⇌ CMP + Phosphatidylglycerophosphate didodecanoyl  (cytosol)
   Genes: FSW8-bin-2_CDS_1986 or FSW8-bin-2_CDS_2250 or FSW8-bin-2_CDS_2328

89. Phosphatidylglycerol synthase (n-C16:1) (rxn09112_c), EC 2.7.8.5
   Glycerol-3-phosphate + CDP-1,2-dihexadec-9-enoylglycerol ⇌ CMP + Phosphatidylglycerophosphate dihexadec-9-enoyl  (cytosol)
   Genes: FSW8-bin-2_CDS_2328 or FSW8-bin-2_CDS_2250 or FSW8-bin-2_CDS_1986

90. 12-methyl-trans-tetra-dec-2-enoyl-ACP:NAD+ oxidoreductase (A-specific) (rxn05437_c), EC 1.3.1.0
   NADH + H+ + 12-methyl-trans-tetra-dec-2-enoyl-ACP → NAD + 12-methyl-tetra-decanoyl-ACP  (cytosol)
   Genes: FSW8-bin-2_CDS_1533

91. 12-methyl-tetra-decanoyl-ACP:malonyl-[acyl-carrier-protein] C-acyltransferase (decarboxylating) (rxn05379_c), EC 2.3.1.0
   H+ + Malonyl-acyl-carrierprotein- + 12-methyl-tetra-decanoyl-ACP → CO2 + ACP + 14-methyl-3-oxo-hexa-decanoyl-ACP  (cytosol)
   Genes: FSW8-bin-2_CDS_1493 and FSW8-bin-2_CDS_1495

92. 14-methyl-3-oxo-hexa-decanoyl-ACP:NADP+ oxidoreductase (rxn05380_c), EC 1.1.1.0
   NADPH + H+ + 14-methyl-3-oxo-hexa-decanoyl-ACP ⇌ NADP + 14-methyl-3-hydroxy-hexa-decanoyl-ACP  (cytosol)
   Genes: FSW8-bin-2_CDS_1534 or FSW8-bin-2_CDS_2182

93. 2C methyl D erythritol 2 4 cyclodiphosphate dehydratase (rxn05293_c)
   NADH + H+ + 2-C-methyl-D-erythritol2-4-cyclodiphosphate → H2O + NAD + 1-Hydroxy-2-methyl-2-butenyl 4-diphosphate  (cytosol)
   Genes: FSW8-bin-2_CDS_1964

94. rxn02687 (rxn02687_c), EC 1.1.1.379, 1.2.1.-
   NAD + (R)-Mandelate ⇌ NADH + H+ + Benzoylformate  (cytosol)
   Genes: FSW8-bin-2_CDS_2133

95. reduced riboflavin NAD oxidoreductase (rxn08521_c), EC 1.5.1.30, 1.5.1.41
   NADH + 2 H+ + Riboflavin ⇌ NAD + Reduced riboflavin  (cytosol)
   Genes: FSW8-bin-2_CDS_2500

96. NAD kinase (dTTP) (rxn10060_c), EC 2.7.1.23
   NAD + TTP ⇌ NADP + H+ + dTDP  (cytosol)
   Genes: FSW8-bin-2_CDS_2238

97. palmitoyl-lipoteichoic acid synthesis (n=24), linked, N-acetylglucosamine substituted (rxn10307_c), EC 2.7.8.-
   24 UDP-N-acetylglucosamine + Palmitoyllipoteichoic acid (n=24), linked, unsubstituted ⇌ 24 UDP + Palmitoyllipoteichoic acid (n=24), linked, N-acetyl-D-glucosamine  (cytosol)
   Genes: FSW8-bin-2_CDS_2105 or FSW8-bin-2_CDS_2000

98. methionyl_aminopeptidase (rxn12638_c)
   H2O + gly-pro-L → Glycine + L-Proline  (cytosol)
   Genes: FSW8-bin-2_CDS_2536 or (FSW8-bin-2_CDS_2477 or FSW8-bin-2_CDS_2358) or FSW8-bin-2_CDS_2172 or FSW8-bin-2_CDS_1919

99. FACOAL150(anteiso) (rxn05248_c), EC 6.2.1.3
   ATP + CoA + fa4 → PPi + AMP + fa4coa  (cytosol)
   Genes: FSW8-bin-2_CDS_2388

100. 1-tetradecanoyl-sn-glycerol 3-phosphate O-acyltransferase (n-C12:0) (rxn08083_c), EC 2.3.1.51
   H+ + Dodecanoyl-ACP + 1-dodecanoyl-sn-glycerol 3-phosphate → ACP + 1,2-didodecanoyl-sn-glycerol 3-phosphate  (cytosol)
   Genes: FSW8-bin-2_CDS_2385 or FSW8-bin-2_CDS_2365

101. CDP-diacylglycerol synthetase (n-C12:0) (rxn08306_c), EC 2.7.7.41
   CTP + 1,2-didodecanoyl-sn-glycerol 3-phosphate ⇌ PPi + H+ + CDP-1,2-didodecanoylglycerol  (cytosol)
   Genes: FSW8-bin-2_CDS_1960

102. lactate_oxidation (rxn08792_c), EC 1.1.2.3
   L-Lactate + Ubiquinone-8 → Pyruvate + Ubiquinol-8  (cytosol)
   Genes: FSW8-bin-2_CDS_2225

103. 2-Acetolactate pyruvate-lyase (carboxylating) (rxn02185_c), EC 2.2.1.6
   TPP + ALCTT ⇌ Pyruvate + 2-Hydroxyethyl-ThPP  (cytosol)
   Genes: FSW8-bin-2_CDS_1948 and FSW8-bin-2_CDS_1949

104. (S)-2-Aceto-2-hydroxybutanoate pyruvate-lyase (carboxylating) (rxn03194_c), EC 2.2.1.6
   2-Oxobutyrate + 2-Hydroxyethyl-ThPP ⇌ TPP + 2-Aceto-2-hydroxybutanoate  (cytosol)
   Genes: FSW8-bin-2_CDS_1948 and FSW8-bin-2_CDS_1949

105. anteisopentadecanoyl-lipoteichoic acid synthesis (n=24), linked, N-acetylglucosamine substituted (rxn10314_c), EC 2.7.8.-
   24 UDP-N-acetylglucosamine + Anteisopentadecanoyllipoteichoic acid (n=24), linked, unsubstituted ⇌ 24 UDP + Anteisopentadecanoyllipoteichoic acid (n=24), linked, N-acetyl-D-glucosamine  (cytosol)
   Genes: FSW8-bin-2_CDS_2105 or FSW8-bin-2_CDS_2000

106. Biuret amidohydrolase (rxn03848_c), EC 3.5.1.84
   H2O + H+ + Biuret ⇌ CO2 + NH3 + Urea  (cytosol)
   Genes: FSW8-bin-2_CDS_2285

107. 8-methyl-trans-dec-2-enoyl-ACP:NAD+ oxidoreductase (A-specific) (rxn05435_c), EC 1.3.1.0
   NADH + H+ + 8-methyl-trans-dec-2-enoyl-ACP → NAD + 8-methyl-decanoyl-ACP  (cytosol)
   Genes: FSW8-bin-2_CDS_1533

108. 8-methyl-decanoyl-ACP:malonyl-[acyl-carrier-protein] C-acyltransferase (decarboxylating) (rxn05371_c), EC 2.3.1.0
   H+ + Malonyl-acyl-carrierprotein- + 8-methyl-decanoyl-ACP → CO2 + ACP + 10-methyl-3-oxo-dodecanoyl-ACP  (cytosol)
   Genes: FSW8-bin-2_CDS_1493 and FSW8-bin-2_CDS_1495

109. 10-methyl-3-oxo-dodecanoyl-ACP:NADP+ oxidoreductase (rxn05372_c), EC 1.1.1.0
   NADPH + H+ + 10-methyl-3-oxo-dodecanoyl-ACP ⇌ NADP + 10-methyl-3-hydroxy-dodecanoyl-ACP  (cytosol)
   Genes: FSW8-bin-2_CDS_1534 or FSW8-bin-2_CDS_2182

110. NCAIR synthetase and NCAIR mutase (rxn05229_c)
   ATP + H2CO3 + AIR → ADP + Phosphate + H+ + 5'-Phosphoribosyl-4-carboxy-5-aminoimidazole  (cytosol)
   Genes: FSW8-bin-2_CDS_2486 and FSW8-bin-2_CDS_2485

111. 14-methyl-trans-pentadec-2-enoyl-ACP:NAD+ oxidoreductase (A-specific) (rxn05450_c), EC 1.3.1.0
   NADH + H+ + 14-methyl-trans-pentadec-2-enoyl-ACP → NAD + 14-methyl-pentadecanoyl-ACP  (cytosol)
   Genes: FSW8-bin-2_CDS_1533